Glycine, serine, alanine, and threonine metabolism in Klebsiella pneumoniae 540 1460
Subsystem of AGORA2 Klebsiella pneumoniae 540 1460, a genome-scale metabolic model of Klebsiella pneumoniae 540 1460, version 2.01. It holds 29 reactions and 60 genes.
Reactions are grouped by the subsystem they have in other AGORA2 strains.

1. Aminoacetone:Oxygen Oxidoreductase (Deaminating) (Flavin-Containing), EC 1.4.3.21, 1.4.3.4, 1.4.3.6
   ammonioacetone + H2O + O2 → Hydrogen peroxide + methylglyoxal + Ammonium  (cytoplasm)
   Genes: J053_RS15690

2. aspartate kinase, irreversible
   L-aspartate + ATP → 4-Phospho-L-aspartate + ADP  (cytoplasm)
   Genes: 1304923.3.3073.peg or 1304923.3.4273.peg or 1304923.3.790.peg

3. aspartate-semialdehyde dehydrogenase, EC 1.2.1.11
   L-Aspartate 4-semialdehyde + NADP+ + phosphate ⇌ 4-Phospho-L-aspartate + H+ + NADPH  (cytoplasm)
   Genes: 1304923.3.1675_2.peg or 1304923.3.4673_2.peg or 1304923.3.943_2.peg

4. Choline sulfate sulfohydrolase, EC 3.1.6.6
   Choline sulfate + H2O → Choline + H+ + sulfate  (cytoplasm)
   Genes: J053_RS06495

5. choline dehydrogenase, EC 1.1.1.-, 1.1.1.1
   Choline + NAD+ → betaine aldehyde + H+ + NADH  (cytoplasm)
   Genes: J053_RS09220 or WP_004150827.1 or J053_RS16580 or J053_RS07425 or WP_002904422.1 or J053_RS10745 or WP_004151427.1 or WP_020314595.1 or J053_RS0127910 or WP_004151164.1 or WP_002901258.1 or J053_RS21940 or WP_002901714.1 or WP_002886990.1 or WP_004151585.1 or J053_RS21550 or J053_RS23755

6. betaine-aldehyde dehydrogenase, EC 1.2.1.8
   betaine aldehyde + H2O + NAD+ → glycine betaine + 2 H+ + NADH  (cytoplasm)
   Genes: J053_RS09215

7. betaine-aldehyde dehydrogenase, EC 1.2.1.8
   betaine aldehyde + H2O + NADP+ → glycine betaine + 2 H+ + NADPH  (cytoplasm)
   Genes: J053_RS09215

8. Creatine amidinohydrolase
   creatine + H2O ⇌ Sarcosine + Urea  (cytoplasm)
   Genes: J053_RS09595

9. homoserine dehydrogenase (NADH), EC 1.1.1.3
   L-homoserine + NAD+ ⇌ L-Aspartate 4-semialdehyde + H+ + NADH  (cytoplasm)
   Genes: 1304923.3.3073_1.peg or 1304923.3.790_1.peg

10. homoserine dehydrogenase (NADPH), EC 1.1.1.3
   L-homoserine + NADP+ ⇌ L-Aspartate 4-semialdehyde + H+ + NADPH  (cytoplasm)
   Genes: 1304923.3.3073.peg or 1304923.3.790.peg

11. homoserine kinase, EC 2.7.1.39
   ATP + L-homoserine → ADP + H+ + O-phosphonato-L-homoserine(2-)  (cytoplasm)
   Genes: 1304923.3.789_6.peg

12. Threonine Synthase, EC 4.2.3.1
   H2O + O-phosphonato-L-homoserine(2-) → phosphate + L-threonine  (cytoplasm)
   Genes: 1304923.3.788.peg

13. Threonine aldolase
   L-threonine → Acetaldehyde + Glycine  (cytoplasm)
   Genes: 1304923.3.4312.peg

14. glycine-cleavage complex, EC 1.4.4.2
   Glycine + H+ + Lipoylprotein → S-Aminomethyldihydrolipoylprotein + CO2  (cytoplasm)
   Genes: J053_RS01365 or WP_002909092.1

15. glycine cleavage complex, EC 2.1.2.10
   S-Aminomethyldihydrolipoylprotein + 5,6,7,8-Tetrahydrofolate → Dihydrolipolprotein + 5,10-Methylenetetrahydrofolate + Ammonium  (cytoplasm)
   Genes: (J053_RS01360 and J053_RS01355) or J053_RS06535 or WP_004152007.1

16. glycine-cleavage complex, EC 1.8.1.4
   Dihydrolipolprotein + NAD+ → H+ + Lipoylprotein + NADH  (cytoplasm)
   Genes: (J053_RS01360 and J053_RS01365) or unknown genes and J053_RS01360) or WP_004151782.1

17. glycine C-acetyltransferase irreversible
   Acetyl-CoA + Glycine → L-2-amino-3-oxobutanoic acid + CoA  (cytoplasm)
   Genes: 1304923.3.4002_4.peg

18. L-threonine dehydrogenase, EC 1.1.1.103
   NAD+ + L-threonine → L-2-amino-3-oxobutanoic acid + H+ + NADH  (cytoplasm)
   Genes: 1304923.3.4003.peg

19. L-Threonine Deaminase, EC 4.3.1.19
   L-threonine → 2-Oxobutanoate + Ammonium  (cytoplasm)
   Genes: 1304923.3.1527_3.peg or 1304923.3.240_2.peg

20. O-carbamoyl-L-serine ammonia-lyase (decarboxylating; pyruvate-forming)
   H2O + H+ + O-Carbamoyl-L-serine ⇌ CO2 + 2 Ammonium + Pyruvate  (cytoplasm)
   Genes: WP_004151445.1 or WP_002915259.1

21. serine-pyruvate aminotransferase, EC 2.6.1.51
   Pyruvate + L-serine ⇌ L-alanine + 3-hydroxypyruvate  (cytoplasm)
   Genes: J053_RS22435 and J053_RS22435

22. glycerate dehydrogenase, EC 1.1.1.29
   H+ + 3-hydroxypyruvate + NADH ⇌ D-glycerate + NAD+  (cytoplasm)
   Genes: WP_002901726.1 or WP_002901726.1

23. Glycerate dehydrogenase (NADP), EC 1.1.1.79, 1.1.1.81
   H+ + 3-hydroxypyruvate + NADPH ⇌ D-glycerate + NADP+  (cytoplasm)
   Genes: WP_002901726.1 or WP_002901726.1

24. 3-Phospho-D-glycerateNAD+ 2-oxidoreductase, EC 1.1.1.95
   3-Phospho-D-glycerate + NAD+ ⇌ 3-phosphonatooxypyruvate(3-) + H+ + NADH  (cytoplasm)
   Genes: 1304923.3.3504.peg or 1304923.3.3636.peg or 1304923.3.3637.peg or 1304923.3.568.peg

25. Phosphoserine Transaminase, EC 2.6.1.52
   3-phosphonatooxypyruvate(3-) + L-glutamate → 2-Oxoglutarate + O-Phospho-L-serine  (cytoplasm)
   Genes: 1304923.3.4983_2.peg

26. Phosphoserine Phosphatase (L-Serine), EC 3.1.3.3
   H2O + O-Phospho-L-serine → phosphate + L-serine  (cytoplasm)
   Genes: 1304923.3.2403_6.peg or 1304923.3.4158_4.peg or 1304923.3.806_4.peg

27. L-Serine hydro-lyase (adding homocysteine)
   Hydrogen sulfide + L-serine → L-cysteine + H2O  (cytoplasm)
   Genes: J053_RS14770 or WP_004150913.1

28. glycine hydroxymethyltransferase
   L-serine + 5,6,7,8-Tetrahydrofolate → Glycine + H2O + 5,10-Methylenetetrahydrofolate  (cytoplasm)
   Genes: 1304923.3.2412.peg

29. d_Serine deaminase, EC 4.3.1.18
   D-serine → Ammonium + Pyruvate  (cytoplasm)
   Genes: WP_002923300.1 or J053_RS20800

Genes: J053_RS15690, 1304923.3.1675_2.peg, 1304923.3.4673_2.peg, 1304923.3.943_2.peg, 1304923.3.3073.peg, 1304923.3.4273.peg, 1304923.3.790.peg, J053_RS09215, J053_RS09220, WP_004150827.1, J053_RS16580, J053_RS07425, WP_002904422.1, J053_RS10745, WP_004151427.1, WP_020314595.1, J053_RS0127910, WP_004151164.1, WP_002901258.1, J053_RS21940, WP_002901714.1, WP_002886990.1, WP_004151585.1, J053_RS21550, J053_RS23755, J053_RS06495, J053_RS09595, J053_RS14770, WP_004150913.1, J053_RS01365, WP_002909092.1, J053_RS01360, J053_RS01355, J053_RS06535, WP_004152007.1, WP_004151782.1, 1304923.3.2412.peg, 1304923.3.4002_4.peg, WP_002901726.1, 1304923.3.3073_1.peg, 1304923.3.790_1.peg, 1304923.3.789_6.peg, WP_004151445.1, WP_002915259.1, 1304923.3.3504.peg, 1304923.3.3636.peg, 1304923.3.3637.peg, 1304923.3.568.peg, 1304923.3.4983_2.peg, 1304923.3.2403_6.peg, 1304923.3.4158_4.peg, 1304923.3.806_4.peg, WP_002923300.1, J053_RS20800, J053_RS22435, 1304923.3.4312.peg, 1304923.3.4003.peg, 1304923.3.1527_3.peg, 1304923.3.240_2.peg, 1304923.3.788.peg